Carbon metabolism - Geothrix sp. PMB-07
KEGG pathway gep01200
Organism: Geothrix sp. PMB-07 (Prokaryotes > Bacteria > Acidobacteriota > Geothrix)
Projected from a reference pathway through KEGG orthologs, so not all of it need apply to this organism.
Only part of this genome's gene assignments is listed here.
Class: Pathway map

Glycolysis (Embden-Meyerhof pathway), glucose => pyruvate (module M00001, complete in this genome)
1. alpha-D-Glucose => alpha-D-Glucose 6-phosphate. ATP + alpha-D-Glucose <=> ADP + alpha-D-Glucose 6-phosphate (R01786, EC 2.7.1.2). Catalysed by glucokinase: Q9293_18475; glucokinase: Q9293_00905, Q9293_02890, Q9293_03350, Q9293_09010, Q9293_11985, Q9293_14415, Q9293_14935.
2. alpha-D-Glucose 6-phosphate <=> D-Fructose 6-phosphate (R13199, EC 5.3.1.9). Catalysed by glucose-6-phosphate isomerase: Q9293_16280.
3. D-Fructose 6-phosphate => D-Fructose 1,6-bisphosphate. ATP + D-Fructose 6-phosphate <=> ADP + D-Fructose 1,6-bisphosphate (R00756, EC 2.7.1.11). Catalysed by 6-phosphofructokinase 1: pfkA (Q9293_02155); ATP-dependent phosphofructokinase / diphosphate-dependent phosphofructokinase: Q9293_06510.
4. D-Fructose 1,6-bisphosphate <=> Glycerone phosphate + D-Glyceraldehyde 3-phosphate (R01068, EC 4.1.2.13). Catalysed by fructose-bisphosphate aldolase, class II: fbaA (Q9293_06515); fructose-bisphosphate aldolase, class I: Q9293_09955.
5. Glycerone phosphate <=> D-Glyceraldehyde 3-phosphate. D-Glyceraldehyde 3-phosphate <=> Glycerone phosphate (R01015, EC 5.3.1.1). Catalysed by triosephosphate isomerase (TIM): tpiA (Q9293_11115).
6. D-Glyceraldehyde 3-phosphate <=> 3-Phospho-D-glyceroyl phosphate. D-Glyceraldehyde 3-phosphate + Orthophosphate + NAD+ <=> 3-Phospho-D-glyceroyl phosphate + NADH + H+ (R01061, EC 1.2.1.12). Catalysed by glyceraldehyde 3-phosphate dehydrogenase (phosphorylating): Q9293_09850, Q9293_09855, gap (Q9293_18470).
7. 3-Phospho-D-glyceroyl phosphate <=> 3-Phospho-D-glycerate. ATP + 3-Phospho-D-glycerate <=> ADP + 3-Phospho-D-glyceroyl phosphate (R01512, EC 2.7.2.3). Catalysed by phosphoglycerate kinase: Q9293_11100.
8. 3-Phospho-D-glycerate <=> 2-Phospho-D-glycerate. 2-Phospho-D-glycerate <=> 3-Phospho-D-glycerate (R01518, EC 5.4.2.12). Catalysed by 2,3-bisphosphoglycerate-independent phosphoglycerate mutase: gpmI (Q9293_13520).
9. 2-Phospho-D-glycerate <=> Phosphoenolpyruvate. 2-Phospho-D-glycerate <=> Phosphoenolpyruvate + H2O (R00658, EC 4.2.1.11). Catalysed by enolase 1/2/3: eno (Q9293_00485).
10. Phosphoenolpyruvate => Pyruvate. ATP + Pyruvate <=> ADP + Phosphoenolpyruvate (R00200, EC 2.7.1.40). Catalysed by pyruvate kinase: pyk (Q9293_09840).

Citrate cycle (TCA cycle, Krebs cycle) (module M00009, complete in this genome)
1. Acetyl-CoA + Oxaloacetate <=> Citrate. Citrate + CoA <=> Acetyl-CoA + H2O + Oxaloacetate (R00351, EC 2.3.3.1). Catalysed by citrate synthase: Q9293_02240.
2. Citrate => Isocitrate. Citrate <=> cis-Aconitate + H2O (R01325, EC 4.2.1.3). Catalysed by aconitate hydratase 2 / 2-methylisocitrate dehydratase: acnB (Q9293_04560). Then: Isocitrate <=> cis-Aconitate + H2O (R01900, EC 4.2.1.3). Catalysed by aconitate hydratase 2 / 2-methylisocitrate dehydratase: acnB. Alternatively: Citrate <=> Isocitrate (R01324, EC 4.2.1.3). Catalysed by aconitate hydratase 2 / 2-methylisocitrate dehydratase: acnB.
3. Isocitrate => 2-Oxoglutarate. Isocitrate + NADP+ <=> Oxalosuccinate + NADPH + H+ (R01899, EC 1.1.1.42). Catalysed by isocitrate dehydrogenase: Q9293_10550. Then: Oxalosuccinate <=> 2-Oxoglutarate + CO2 (R00268, EC 1.1.1.42). Catalysed by isocitrate dehydrogenase: Q9293_10550. Alternatively: Isocitrate + NADP+ <=> 2-Oxoglutarate + CO2 + NADPH + H+ (R00267, EC 1.1.1.42). Catalysed by isocitrate dehydrogenase: Q9293_10550.
4. 2-Oxoglutarate + Enzyme N6-(lipoyl)lysine => [Dihydrolipoyllysine-residue succinyltransferase] S-succinyldihydrolipoyllysine. Reaction R00621 then R03316 or R01700.
5. [Dihydrolipoyllysine-residue succinyltransferase] S-succinyldihydrolipoyllysine => Succinyl-CoA + Enzyme N6-(dihydrolipoyl)lysine. Succinyl-CoA + Enzyme N6-(dihydrolipoyl)lysine <=> CoA + [Dihydrolipoyllysine-residue succinyltransferase] S-succinyldihydrolipoyllysine (R02570, EC 2.3.1.61). Catalysed by 2-oxoglutarate dehydrogenase E2 component (dihydrolipoamide succinyltransferase): Q9293_07365.
6. Enzyme N6-(dihydrolipoyl)lysine => Enzyme N6-(lipoyl)lysine. Enzyme N6-(dihydrolipoyl)lysine + NAD+ <=> Enzyme N6-(lipoyl)lysine + NADH + H+ (R07618, EC 1.8.1.4). Catalysed by dihydrolipoyl dehydrogenase: lpdA (Q9293_17220).
  Alternative to steps 4-5: 2-Oxoglutarate <=> Succinyl-CoA. 2 Reduced ferredoxin + Succinyl-CoA + CO2 + 2 H+ <=> 2 Oxidized ferredoxin + 2-Oxoglutarate + CoA (R01197, EC 1.2.7.11, 1.2.7.3). Catalysed by 2-oxoglutarate/2-oxoacid ferredoxin oxidoreductase subunit alpha: Q9293_06775, Q9293_12630; 2-oxoglutarate/2-oxoacid ferredoxin oxidoreductase subunit beta: Q9293_06770, Q9293_12625.
7. Succinyl-CoA <=> Succinate. ATP + Succinate + CoA <=> ADP + Orthophosphate + Succinyl-CoA (R00405, EC 6.2.1.5). Catalysed by succinyl-CoA synthetase alpha subunit: sucD (Q9293_09370); succinyl-CoA synthetase beta subunit: sucC (Q9293_09375).
8. Succinate <=> Fumarate. Quinone + Succinate <=> Hydroquinone + Fumarate (R02164, EC 1.3.5.1). Catalysed by succinate dehydrogenase flavoprotein subunit: Q9293_09985; succinate dehydrogenase iron-sulfur subunit: Q9293_09990; succinate dehydrogenase cytochrome b subunit: Q9293_09980.
9. Fumarate <=> (S)-Malate. (S)-Malate <=> Fumarate + H2O (R01082, EC 4.2.1.2). Catalysed by fumarate hydratase subunit alpha: Q9293_06190; fumarate hydratase subunit beta: Q9293_06195.
10. (S)-Malate <=> Oxaloacetate. (S)-Malate + NAD+ <=> Oxaloacetate + NADH + H+ (R00342, EC 1.1.1.37). Catalysed by malate dehydrogenase: Q9293_09600.

Glyoxylate cycle (module M00012, complete in this genome)
1. Acetyl-CoA + Oxaloacetate <=> Citrate. Reaction R00351 (Q9293_02240), as in step 1 of module M00009.
2. Citrate => cis-Aconitate. Reaction R01325 (acnB), as in step 2 of module M00009.
3. cis-Aconitate => Isocitrate. Reaction R01900 (acnB), as in step 2 of module M00009.
4. Isocitrate => Glyoxylate. Isocitrate <=> Succinate + Glyoxylate (R00479, EC 4.1.3.1). Catalysed by isocitrate/methylisocitrate lyase: aceA (Q9293_16695).
5. Acetyl-CoA + Glyoxylate <=> (S)-Malate. (S)-Malate + CoA <=> Acetyl-CoA + H2O + Glyoxylate (R00472, EC 2.3.3.9). Catalysed by malate synthase: Q9293_12535.
6. (S)-Malate <=> Oxaloacetate. Reaction R00342 (Q9293_09600), as in step 10 of module M00009.

Entner-Doudoroff pathway, glucose-6P => glyceraldehyde-3P + pyruvate (module M00008, complete in this genome)
1. beta-D-Glucose 6-phosphate => D-Glucono-1,5-lactone 6-phosphate. beta-D-Glucose 6-phosphate + NADP+ <=> D-Glucono-1,5-lactone 6-phosphate + NADPH + H+ (R02736, EC 1.1.1.363, 1.1.1.49). Catalysed by glucose-6-phosphate 1-dehydrogenase: zwf (Q9293_18455).
2. D-Glucono-1,5-lactone 6-phosphate => 6-Phospho-D-gluconate. D-Glucono-1,5-lactone 6-phosphate + H2O <=> 6-Phospho-D-gluconate (R02035, EC 3.1.1.31). Catalysed by 6-phosphogluconolactonase: pgl (Q9293_18450).
3. 6-Phospho-D-gluconate => 2-Dehydro-3-deoxy-6-phospho-D-gluconate. 6-Phospho-D-gluconate <=> 2-Dehydro-3-deoxy-6-phospho-D-gluconate + H2O (R02036, EC 4.2.1.12). Catalysed by phosphogluconate dehydratase: edd (Q9293_18460).
4. 2-Dehydro-3-deoxy-6-phospho-D-gluconate <=> D-Glyceraldehyde 3-phosphate + Pyruvate (R05605, EC 4.1.2.14). Catalysed by 2-dehydro-3-deoxyphosphogluconate aldolase / (4S)-4-hydroxy-2-oxoglutarate aldolase: Q9293_18465.

Glycine cleavage system (module M00621, complete in this genome)
1. Glycine + Lipoylprotein <=> [Protein]-S8-aminomethyldihydrolipoyllysine + CO2 (R03425, EC 1.4.4.2). Catalysed by glycine cleavage system P protein (glycine dehydrogenase) subunit 1: gcvPA (Q9293_00635), gcvPA (Q9293_18085); glycine cleavage system P protein (glycine dehydrogenase) subunit 2: gcvPB (Q9293_00640), gcvPB (Q9293_18090).
2. [Protein]-S8-aminomethyldihydrolipoyllysine + Tetrahydrofolate <=> Dihydrolipoylprotein + 5,10-Methylenetetrahydrofolate + Ammonia (R04125, EC 2.1.2.10). Catalysed by glycine cleavage system T protein (aminomethyltransferase): gcvT (Q9293_08810).
3. Dihydrolipoylprotein => Lipoylprotein. Dihydrolipoylprotein + NAD+ <=> Lipoylprotein + NADH + H+ (R03815, EC 1.8.1.4). Catalysed by dihydrolipoyl dehydrogenase: lpdA.
4. From the substrate of step 2: Glycine + Tetrahydrofolate => Ammonia + 5,10-Methylenetetrahydrofolate. Glycine + Tetrahydrofolate + NAD+ <=> 5,10-Methylenetetrahydrofolate + Ammonia + CO2 + NADH + H+ (R01221, EC 1.4.1.27). Catalysed by glycine cleavage system P protein (glycine dehydrogenase) subunit 1: gcvPA; glycine cleavage system P protein (glycine dehydrogenase) subunit 2: gcvPB; dihydrolipoyl dehydrogenase: lpdA; glycine cleavage system T protein (aminomethyltransferase): gcvT; glycine cleavage system H protein: gcvH (Q9293_08815).

Pentose phosphate pathway, non-oxidative phase, fructose-6P => ribose-5P (module M00007, complete in this genome)
1. D-Fructose 6-phosphate + D-Glyceraldehyde 3-phosphate <=> D-Erythrose 4-phosphate + D-Xylulose 5-phosphate. Reaction R01067.
2. D-Erythrose 4-phosphate + D-Fructose 6-phosphate <=> Sedoheptulose 7-phosphate + D-Glyceraldehyde 3-phosphate. Sedoheptulose 7-phosphate + D-Glyceraldehyde 3-phosphate <=> D-Erythrose 4-phosphate + D-Fructose 6-phosphate (R08575, EC 2.2.1.2). Catalysed by transaldolase: fsa (Q9293_00225), fsa (Q9293_14625).
3. Sedoheptulose 7-phosphate + D-Glyceraldehyde 3-phosphate <=> D-Ribose 5-phosphate + D-Xylulose 5-phosphate. Reaction R01641.
4. D-Xylulose 5-phosphate <=> D-Ribulose 5-phosphate. D-Ribulose 5-phosphate <=> D-Xylulose 5-phosphate (R01529, EC 5.1.3.1). Catalysed by ribulose-phosphate 3-epimerase: rpe (Q9293_10405).
5. D-Ribulose 5-phosphate <=> D-Ribose 5-phosphate. D-Ribose 5-phosphate <=> D-Ribulose 5-phosphate (R01056, EC 5.3.1.6). Catalysed by ribose 5-phosphate isomerase B: Q9293_00610.

Pyruvate oxidation, pyruvate => acetyl-CoA (module M00307, complete in this genome)
1. Pyruvate + Thiamin diphosphate => 2-(alpha-Hydroxyethyl)thiamine diphosphate. Reaction R00014.
2. 2-(alpha-Hydroxyethyl)thiamine diphosphate + Enzyme N6-(lipoyl)lysine => [Dihydrolipoyllysine-residue acetyltransferase] S-acetyldihydrolipoyllysine + Thiamin diphosphate. Reaction R03270.
3. [Dihydrolipoyllysine-residue acetyltransferase] S-acetyldihydrolipoyllysine => Acetyl-CoA + Enzyme N6-(dihydrolipoyl)lysine. Reaction R02569.
  Alternative to steps 1-3: Pyruvate => Acetyl-CoA. Pyruvate + CoA + NAD+ <=> Acetyl-CoA + CO2 + NADH + H+ (R00209, EC 1.2.1.104). Catalysed by dihydrolipoyl dehydrogenase: lpdA. Alternatively: 2 Reduced ferredoxin + Acetyl-CoA + CO2 + 2 H+ <=> 2 Oxidized ferredoxin + Pyruvate + CoA (R01196, EC 1.2.7.1, 1.2.7.11). Catalysed by 2-oxoglutarate/2-oxoacid ferredoxin oxidoreductase subunit alpha: Q9293_06775, Q9293_12630; 2-oxoglutarate/2-oxoacid ferredoxin oxidoreductase subunit beta: Q9293_06770, Q9293_12625; pyruvate-ferredoxin/flavodoxin oxidoreductase: nifJ (Q9293_01855). Alternatively: Pyruvate + CoA + Oxidized flavodoxin <=> Acetyl-CoA + CO2 + Reduced flavodoxin (R10866, EC 1.2.8.1). Catalysed by pyruvate-ferredoxin/flavodoxin oxidoreductase: nifJ.
4. Enzyme N6-(dihydrolipoyl)lysine => Enzyme N6-(lipoyl)lysine. Reaction R07618 (lpdA), as in step 6 of module M00009.

Cysteine biosynthesis, serine => cysteine (module M00021, complete in this genome)
1. L-Serine => O-Acetyl-L-serine. L-Serine + Acetyl-CoA <=> O-Acetyl-L-serine + CoA (R00586, EC 2.3.1.30). Catalysed by serine O-acetyltransferase: Q9293_05060.
2. O-Acetyl-L-serine + Hydrogen sulfide => L-Cysteine. O-Acetyl-L-serine + Hydrogen sulfide <=> L-Cysteine + Acetate (R00897, EC 2.5.1.47). Catalysed by cysteine synthase: cysK (Q9293_11460).

Phosphate acetyltransferase-acetate kinase pathway, acetyl-CoA => acetate (module M00579, complete in this genome)
1. Acetyl-CoA <=> Acetyl phosphate. Acetyl-CoA + Orthophosphate <=> CoA + Acetyl phosphate (R00230, EC 2.3.1.8). Catalysed by phosphate acetyltransferase: pta (Q9293_08275).
2. Acetyl phosphate <=> Acetate. ATP + Acetate <=> ADP + Acetyl phosphate (R00315, EC 2.7.2.1). Catalysed by acetate kinase: Q9293_10035.

Reductive citrate cycle (Arnon-Buchanan cycle) (module M00173, partly present)
1. Acetyl-CoA <=> Pyruvate. Reaction R01196 (Q9293_06775, Q9293_12630, Q9293_06770, Q9293_12625, nifJ), as in the alternative to steps 1-3 of module M00307. Alternatively: Reaction R10866 (nifJ), as in the alternative to steps 1-3 of module M00307.
2. Pyruvate => Phosphoenolpyruvate. ATP + Pyruvate + Orthophosphate <=> AMP + Phosphoenolpyruvate + Diphosphate (R00206, EC 2.7.9.1). Catalysed by pyruvate, orthophosphate dikinase: ppdK (Q9293_06275).
3. Phosphoenolpyruvate => Oxaloacetate. Orthophosphate + Oxaloacetate <=> H2O + Phosphoenolpyruvate + CO2 (R00345, EC 4.1.1.31). Catalysed by phosphoenolpyruvate carboxylase: ppc (Q9293_07015).
4. Oxaloacetate <=> (S)-Malate. Reaction R00342 (Q9293_09600), as in step 10 of module M00009.
5. (S)-Malate <=> Fumarate. Reaction R01082 (Q9293_06190, Q9293_06195), as in step 9 of module M00009.
6. Fumarate <=> Succinate. Reaction R02164 (Q9293_09985, Q9293_09990, Q9293_09980), as in step 8 of module M00009.
7. Succinate <=> Succinyl-CoA. Reaction R00405 (sucD, sucC), as in step 7 of module M00009.
8. Succinyl-CoA <=> 2-Oxoglutarate. Reaction R01197 (Q9293_06775, Q9293_12630, Q9293_06770, Q9293_12625), as in the alternative to steps 4-5 of module M00009.
9. 2-Oxoglutarate <=> Isocitrate. Reaction R00267 (Q9293_10550), as in step 3 of module M00009.
10. Isocitrate => cis-Aconitate. Reaction R01900 (acnB), as in step 2 of module M00009.
11. cis-Aconitate => Citrate. Reaction R01325 (acnB), as in step 2 of module M00009.
12. Citrate => (3S)-Citryl-CoA. Reaction R01322.
13. (3S)-Citryl-CoA => Oxaloacetate + Acetyl-CoA. Reaction R00354.

Reductive pentose phosphate cycle (Calvin cycle) (module M00165, partly present)
1. CO2 + D-Ribulose 1,5-bisphosphate => 3-Phospho-D-glycerate. Reaction R00024.
2. 3-Phospho-D-glycerate <=> 3-Phospho-D-glyceroyl phosphate. Reaction R01512 (Q9293_11100), as in step 7 of module M00001.
3. 3-Phospho-D-glyceroyl phosphate <=> D-Glyceraldehyde 3-phosphate. Reaction R01061 (Q9293_09850, Q9293_09855, gap), as in step 6 of module M00001.
4. D-Glyceraldehyde 3-phosphate <=> Glycerone phosphate. Reaction R01015 (tpiA), as in step 5 of module M00001.
5. D-Glyceraldehyde 3-phosphate + Glycerone phosphate <=> D-Fructose 1,6-bisphosphate. Reaction R01068 (fbaA, Q9293_09955), as in step 4 of module M00001.
6. D-Fructose 1,6-bisphosphate => D-Fructose 6-phosphate. D-Fructose 1,6-bisphosphate + H2O <=> D-Fructose 6-phosphate + Orthophosphate (R00762, EC 3.1.3.11). Catalysed by fructose-1,6-bisphosphatase II / sedoheptulose-1,7-bisphosphatase: glpX (Q9293_05720).
7. D-Fructose 6-phosphate + D-Glyceraldehyde 3-phosphate <=> D-Erythrose 4-phosphate + D-Xylulose 5-phosphate. Reaction R01067.
8. D-Erythrose 4-phosphate + Glycerone phosphate => Sedoheptulose 1,7-bisphosphate. Sedoheptulose 1,7-bisphosphate <=> Glycerone phosphate + D-Erythrose 4-phosphate (R01829, EC 4.1.2.13). Catalysed by fructose-bisphosphate aldolase, class II: fbaA; fructose-bisphosphate aldolase, class I: Q9293_09955.
9. From the product of step 7: D-Erythrose 4-phosphate + D-Fructose 6-phosphate <=> Sedoheptulose 7-phosphate + D-Glyceraldehyde 3-phosphate. Reaction R08575 (fsa), as in step 2 of module M00007.
10. From the product of step 8: Sedoheptulose 1,7-bisphosphate => Sedoheptulose 7-phosphate. Sedoheptulose 1,7-bisphosphate + H2O <=> Sedoheptulose 7-phosphate + Orthophosphate (R01845, EC 3.1.3.11, 3.1.3.37). Catalysed by fructose-1,6-bisphosphatase II / sedoheptulose-1,7-bisphosphatase: glpX.
11. Sedoheptulose 7-phosphate + D-Glyceraldehyde 3-phosphate <=> D-Ribose 5-phosphate + D-Xylulose 5-phosphate. Reaction R01641.
12. D-Ribose 5-phosphate <=> D-Ribulose 5-phosphate. Reaction R01056 (Q9293_00610), as in step 5 of module M00007.
13. From the product of step 11: D-Xylulose 5-phosphate <=> D-Ribulose 5-phosphate. Reaction R01529 (rpe), as in step 4 of module M00007.
14. D-Ribulose 5-phosphate => D-Ribulose 1,5-bisphosphate. Reaction R01523.

Propanoyl-CoA metabolism, propanoyl-CoA => succinyl-CoA (module M00741, partly present)
1. Propanoyl-CoA => (S)-Methylmalonyl-CoA. ATP + Propanoyl-CoA + HCO3- <=> ADP + Orthophosphate + (S)-Methylmalonyl-CoA (R01859, EC 6.4.1.3). Catalysed by acetyl-CoA/propionyl-CoA carboxylase carboxyl transferase subunit: Q9293_00205.
2. (S)-Methylmalonyl-CoA => (R)-Methylmalonyl-CoA. (R)-Methylmalonyl-CoA <=> (S)-Methylmalonyl-CoA (R02765, EC 5.1.99.1). Catalysed by methylmalonyl-CoA/ethylmalonyl-CoA epimerase: mce (Q9293_15235).
3. (R)-Methylmalonyl-CoA <=> Succinyl-CoA (R00833, EC 5.4.99.2). Catalysed by methylmalonyl-CoA mutase, N-terminal domain: Q9293_10395; methylmalonyl-CoA mutase, C-terminal domain: Q9293_10805.

Further reactions
  Acetyl-CoA => Malonyl-CoA. ATP + Acetyl-CoA + HCO3- <=> ADP + Orthophosphate + Malonyl-CoA (R00742, EC 6.4.1.2). Catalysed by acetyl-CoA carboxylase, biotin carboxylase subunit: accC (Q9293_04540), accC (Q9293_08020); acetyl-CoA carboxylase carboxyl transferase subunit beta: accD (Q9293_00510); acetyl-CoA/propionyl-CoA carboxylase carboxyl transferase subunit: Q9293_00205.
  Succinyl-CoA => Succinate semialdehyde. Succinyl-CoA + NADPH + H+ <=> Succinate semialdehyde + NADP+ + CoA (R09280, EC 1.2.1.76). Catalysed by succinate-semialdehyde dehydrogenase: Q9293_18165.
  Acetoacetyl-CoA <=> Acetyl-CoA. 2 Acetyl-CoA <=> CoA + Acetoacetyl-CoA (R00238, EC 2.3.1.9). Catalysed by acetyl-CoA C-acetyltransferase: Q9293_07345, Q9293_10490, Q9293_15675.
  (2S)-Ethylmalonyl-CoA <=> (2R)-Ethylmalonyl-CoA (R09979, EC 5.1.99.1). Catalysed by methylmalonyl-CoA/ethylmalonyl-CoA epimerase: mce.
  Glycine => L-Serine. 5,10-Methylenetetrahydrofolate + Glycine + H2O <=> Tetrahydrofolate + L-Serine (R00945, EC 2.1.2.1). Catalysed by glycine hydroxymethyltransferase: glyA (Q9293_00020).
  beta-D-Glucose 6-phosphate => D-Glucono-1,5-lactone 6-phosphate. beta-D-Glucose 6-phosphate + NAD+ <=> D-Glucono-1,5-lactone 6-phosphate + NADH + H+ (R10907, EC 1.1.1.363). Catalysed by glucose-6-phosphate 1-dehydrogenase: zwf.
  Acetate => Acetyl-CoA. ATP + Acetate + CoA <=> AMP + Diphosphate + Acetyl-CoA (R00235, EC 6.2.1.1). Catalysed by acetyl-CoA synthetase: acs (Q9293_04625), acs (Q9293_17265).
  3-Phosphonooxypyruvate => O-Phospho-L-serine. O-Phospho-L-serine + 2-Oxoglutarate <=> 3-Phosphonooxypyruvate + L-Glutamate (R04173, EC 2.6.1.52). Catalysed by phosphoserine aminotransferase: serC (Q9293_03250).
  2-Oxoglutarate <=> L-Glutamate. L-Glutamate + NADP+ + H2O <=> 2-Oxoglutarate + Ammonia + NADPH + H+ (R00248, EC 1.4.1.3). Catalysed by glutamate dehydrogenase (NAD(P)+): Q9293_17050.
  (Z)-But-2-ene-1,2,3-tricarboxylate <=> (2S,3R)-3-Hydroxybutane-1,2,3-tricarboxylate. (2S,3R)-3-Hydroxybutane-1,2,3-tricarboxylate <=> (Z)-But-2-ene-1,2,3-tricarboxylate + H2O (R04425, EC 4.2.1.99). Catalysed by aconitate hydratase 2 / 2-methylisocitrate dehydratase: acnB.
  Succinate semialdehyde <=> 4-Hydroxybutanoic acid. 4-Hydroxybutanoic acid + NAD+ <=> Succinate semialdehyde + NADH + H+ (R01644, EC 1.1.1.61). Catalysed by 4-hydroxybutyrate dehydrogenase: Q9293_18170.
  (S)-3-Hydroxybutanoyl-CoA <=> Acetoacetyl-CoA. (S)-3-Hydroxybutanoyl-CoA + NADP+ <=> Acetoacetyl-CoA + NADPH + H+ (R01976, EC 1.1.1.157). Catalysed by 3-hydroxybutyryl-CoA dehydrogenase: Q9293_07105, Q9293_07420, Q9293_09950.
  2-Oxoglutarate => Succinyl-CoA. 2-Oxoglutarate + CoA + NAD+ <=> Succinyl-CoA + CO2 + NADH + H+ (R08549, EC 1.2.1.105). Catalysed by dihydrolipoyl dehydrogenase: lpdA; 2-oxoglutarate dehydrogenase E2 component (dihydrolipoamide succinyltransferase): Q9293_07365.
  alpha-D-Glucose 6-phosphate <=> beta-D-Fructose 6-phosphate (R02740, EC 5.3.1.9). Catalysed by glucose-6-phosphate isomerase: Q9293_16280.
  L-Serine => Ammonia + Pyruvate. L-Serine <=> Pyruvate + Ammonia (R00220, EC 4.3.1.17, 4.3.1.19). Catalysed by L-serine dehydratase: Q9293_06620; threonine dehydratase: ilvA (Q9293_09645).
  Ammonia => Carbamoyl phosphate. ATP + Ammonia + HCO3- <=> ADP + Carbamoyl phosphate + H2O (R00150, EC 2.7.2.2). Catalysed by carbamate kinase: Q9293_11365.
  Formate => CO2. Formate + NAD+ <=> H+ + CO2 + NADH (R00519, EC 1.17.1.9). Catalysed by formate dehydrogenase iron-sulfur subunit: Q9293_06010.

Modules complete in this genome
  Cysteine biosynthesis, serine => cysteine (M00021)
  Citrate cycle, first carbon oxidation, oxaloacetate => 2-oxoglutarate (M00010)
  Citrate cycle, second carbon oxidation, 2-oxoglutarate => oxaloacetate (M00011)
  Glyoxylate cycle (M00012)
  Glycolysis, core module involving three-carbon compounds (M00002)
  Glycolysis (Embden-Meyerhof pathway), glucose => pyruvate (M00001)
  Pentose phosphate pathway, non-oxidative phase, fructose-6P => ribose-5P (M00007)
  Entner-Doudoroff pathway, glucose-6P => glyceraldehyde-3P + pyruvate (M00008)
  Citrate cycle (TCA cycle, Krebs cycle) (M00009)
  Glycine cleavage system (M00621)
  Phosphate acetyltransferase-acetate kinase pathway, acetyl-CoA => acetate (M00579)
  CAM (Crassulacean acid metabolism), dark (M00168)
  Pyruvate oxidation, pyruvate => acetyl-CoA (M00307)
  CAM (Crassulacean acid metabolism), light (M00169)
